# Cardiolipin Biosynthesis CL(20:2(11Z,14Z)/14:0/18:1(9Z)/22:5(4Z,7Z,10Z,13Z,16Z)) (SMP0228899)

Organism: Homo sapiens
Category: Metabolite Pathway / Metabolic

## Description
Cardiolipin (CL) is an important component of the inner mitochondrial membrane where it constitutes about 20% of the total lipid composition. It is essential for the optimal function of numerous enzymes that are involved in mitochondrial energy metabolism (Wikipedia). Cardiolipin biosynthesis occurs mainly in the mitochondria, but there also exists an alternative synthesis route for CDP-diacylglycerol that takes place in the endoplasmic reticulum. This second route may supplement this pathway. All membrane-localized enzymes are coloured dark green in the image. First, dihydroxyacetone phosphate (or glycerone phosphate) from glycolysis is used by the cytosolic enzyme glycerol-3-phosphate dehydrogenase [NAD(+)] to synthesize sn-glycerol 3-phosphate. Second, the mitochondrial outer membrane enzyme glycerol-3-phosphate acyltransferase esterifies an acyl-group to the sn-1 position of sn-glycerol 3-phosphate to form 1-acyl-sn-glycerol 3-phosphate (lysophosphatidic acid or LPA). Third, the enzyme 1-acyl-sn-glycerol-3-phosphate acyltransferase converts LPA into phosphatidic acid (PA or 1,2-diacyl-sn-glycerol 3-phosphate) by esterifying an acyl-group to the sn-2 position of the glycerol backbone. PA is then transferred to the inner mitochondrial membrane to continue cardiolipin synthesis. Fourth, magnesium-dependent phosphatidate cytidylyltransferase catalyzes the conversion of PA into CDP-diacylglycerol. Fifth, CDP-diacylglycerol--glycerol-3-phosphate 3-phosphatidyltransferase synthesizes phosphatidylglycerophosphate (PGP). Sixth, phosphatidylglycerophosphatase and protein-tyrosine phosphatase dephosphorylates PGP to form phosphatidylglycerol (PG). Last, cardiolipin synthase catalyzes the synthesis of cardiolipin by transferring a phosphatidyl group from a second CDP-diacylglycerol to PG. It requires a divalent metal cation cofactor.

## Proteins
Glycerol-3-phosphate dehydrogenase [NAD(+)], cytoplasmic (GPD1, P21695); 1-Acyl-sn-glycerol-3-phosphate acyltransferase epsilon (AGPAT5, Q9NUQ2); Phosphatidate cytidylyltransferase 2 (CDS2, O95674); CDP-diacylglycerol--glycerol-3-phosphate 3-phosphatidyltransferase, mitochondrial (PGS1, Q32NB8); Phosphatidylglycerophosphatase and protein-tyrosine phosphatase 1 (PTPMT1, Q8WUK0); Cardiolipin synthase (CRLS1, Q9UJA2); Glycerol-3-phosphate acyltransferase

## Genes in the diagram
GPAM

## Metabolites
CDP-DG(18:1(9Z)/22:5(4Z,7Z,10Z,13Z,16Z)); Coenzyme A; Cytidine monophosphate; Cytidine triphosphate; Dihydroxyacetone phosphate; Eicosadienoyl-CoA; Glycerol 3-phosphate; Hydrogen Ion; LysoPA(20:2(11Z,14Z)/0:0); NAD; NADH; PA(20:2(11Z,14Z)/14:0); PG(16:0/16:0); Phosphate; Pyrophosphate; Tetradecanoyl-CoA ; Water

## Reactions among these elements
1. Dihydroxyacetone phosphate + NADH => Glycerol 3-phosphate + NAD; catalysed by Glycerol-3-phosphate dehydrogenase [NAD(+)], cytoplasmic (GPD1)
2. Eicosadienoyl-CoA + Glycerol 3-phosphate => Coenzyme A + LysoPA(20:2(11Z,14Z)/0:0); catalysed by Glycerol-3-phosphate acyltransferase (GPAM)

## References
PMID 16678169, PMID 21173190, PMID 22409430, PMID 18238778, PMID 24549054, PMID 7772607, PMID 14702039, PMID 17974005